Polyketide sugar unit biosynthesis - Actinoalloteichus sp. AHMU CJ021
KEGG pathway acta00523
Organism: Actinoalloteichus sp. AHMU CJ021 (Prokaryotes > Bacteria > Actinomycetota > Actinoalloteichus)
Genes are placed on KEGG's reference pathway by orthology. The organism may not use every step.
Only part of this genome's gene assignments is listed here.
Class: Metabolism > Metabolism of terpenoids and polyketides

dTDP-L-Rha biosynthesis, Glc-1P => dTDP-L-Rha (module M00793, complete in this genome)
1. D-Glucose 1-phosphate => dTDP-glucose. dTTP + D-Glucose 1-phosphate <=> Diphosphate + dTDP-glucose (R02328, EC 2.7.7.24). Catalysed by glucose-1-phosphate thymidylyltransferase: rfbA (C1701_13110).
2. dTDP-glucose => dTDP-4-oxo-6-deoxy-D-glucose. dTDP-glucose <=> dTDP-4-oxo-6-deoxy-D-glucose + H2O (R06513, EC 4.2.1.46). Catalysed by dTDP-glucose 4,6-dehydratase: rfbB (C1701_14580).
3. dTDP-4-oxo-6-deoxy-D-glucose <=> dTDP-4-dehydro-beta-L-rhamnose (R06514, EC 5.1.3.13). Catalysed by dTDP-4-dehydrorhamnose 3,5-epimerase: C1701_12435.
4. dTDP-4-dehydro-beta-L-rhamnose => dTDP-L-rhamnose. dTDP-L-rhamnose + NADP+ <=> dTDP-4-dehydro-beta-L-rhamnose + NADPH + H+ (R02777, EC 1.1.1.133). Catalysed by dTDP-4-dehydrorhamnose reductase: rfbD (C1701_14585).

Modules complete in this genome
* dTDP-L-Rha biosynthesis, Glc-1P => dTDP-L-Rha (M00793)
